# Cardiolipin Biosynthesis CL(i-13:0/a-21:0/i-13:0/i-21:0) (SMP0056375, PW057293)

Organism: Homo sapiens
Category: Disease

## Description
Cardiolipin (CL) is an important component of the inner mitochondrial membrane where it constitutes about 20% of the total lipid composition. It is essential for the optimal function of numerous enzymes that are involved in mitochondrial energy metabolism. (Wikipedia) Cardiolipin biosynthesis occurs mainly in the mitochondria, but there also exists an alternative synthesis route for CDP-diacylglycerol that takes place in the endoplasmic reticulum. This second route may supplement this pathway. All membrane-localized enzymes are coloured dark green in the image. First, dihydroxyacetone phosphate (or glycerone phosphate) from glycolysis is used by the cytosolic enzyme glycerol-3-phosphate dehydrogenase [NAD(+)] to synthesize sn-glycerol 3-phosphate. Second, the mitochondrial outer membrane enzyme glycerol-3-phosphate acyltransferase esterifies an acyl-group to the sn-1 position of sn-glycerol 3-phosphate to form 1-acyl-sn-glycerol 3-phosphate (lysophosphatidic acid or LPA). Third, the enzyme 1-acyl-sn-glycerol-3-phosphate acyltransferase converts LPA into phosphatidic acid (PA or 1,2-diacyl-sn-glycerol 3-phosphate) by esterifying an acyl-group to the sn-2 position of the glycerol backbone. PA is then transferred to the inner mitochondrial membrane to continue cardiolipin synthesis. Fourth, magnesium-dependent phosphatidate cytidylyltransferase catalyzes the conversion of PA into CDP-diacylglycerol. Fifth, CDP-diacylglycerol--glycerol-3-phosphate 3-phosphatidyltransferase synthesizes phosphatidylglycerophosphate (PGP). Sixth, phosphatidylglycerophosphatase and protein-tyrosine phosphatase dephosphorylates PGP to form phosphatidylglycerol (PG). Last, cardiolipin synthase catalyzes the synthesis of cardiolipin by transferring a phosphatidyl group from a second CDP-diacylglycerol to PG. It requires a divalent metal cation cofactor. Newly synthesized cardiolipins undergo remodeling, a process carried out by the enzyme tafazzin. A mutated tafazzin gene disrupts this post-synthetic remodeling and causes Barth syndrome (BTHS), an X-linked human disease (PMID: 16973164). BTHS patients seem to lack acyl specificity and consequently, many potential cardiolipin species can exist (PMID: 16226238).

## Steps
1. NADH + Dihydroxyacetone phosphate + Hydrogen Ion => NAD + Glycerol 3-phosphate; catalyst: Glycerol-3-phosphate dehydrogenase [NAD(+)], cytoplasmic (GPD1)
2. Isotridecanoyl-CoA + Glycerol 3-phosphate => Coenzyme A + LPA(i-13:0/0:0); catalyst: Glycerol-3-phosphate acyltransferase 1, mitochondrial (GPAM)
3. LPA(i-13:0/0:0) + Anteisoheneicosanoyl-CoA => Coenzyme A + PA(i-13:0/a-21:0); catalyst: 1-acyl-sn-glycerol-3-phosphate acyltransferase epsilon (AGPAT5)
4. Cytidine triphosphate + PA(i-13:0/a-21:0) => Pyrophosphate + CDP-DG(i-13:0/a-21:0); catalyst: Phosphatidate cytidylyltransferase 2 (CDS2); EC 2.7.7.41
5. CDP-DG(i-13:0/a-21:0) + Glycerol 3-phosphate => Cytidine monophosphate + PGP(i-13:0/a-21:0); catalyst: CDP-diacylglycerol--glycerol-3-phosphate 3-phosphatidyltransferase, mitochondrial (PGS1); EC 2.7.8.5
6. PGP(i-13:0/a-21:0) + Water => PG(i-13:0/a-21:0) + Phosphate; catalyst: Phosphatidylglycerophosphatase and protein-tyrosine phosphatase 1 (PTPMT1)
7. CDP-DG(i-13:0/i-21:0) + PG(i-13:0/a-21:0) => CL(i-13:0/a-21:0/i-13:0/i-21:0) + Cytidine monophosphate; catalyst: Cardiolipin synthase (CRLS1)

## Linked pathways
Glycolysis via Dihydroxyacetone phosphate

## Proteins
Phosphatidate cytidylyltransferase 2 (CDS2, O95674); Cardiolipin synthase (CRLS1, Q9UJA2); CDP-diacylglycerol--glycerol-3-phosphate 3-phosphatidyltransferase, mitochondrial (PGS1, Q32NB8); Glycerol-3-phosphate acyltransferase 1, mitochondrial (GPAM, Q9HCL2); Glycerol-3-phosphate dehydrogenase [NAD(+)], cytoplasmic (GPD1, P21695); Phosphatidylglycerophosphatase and protein-tyrosine phosphatase 1 (PTPMT1, Q8WUK0); 1-acyl-sn-glycerol-3-phosphate acyltransferase epsilon (AGPAT5, Q9NUQ2)

## Metabolites
Anteisoheneicosanoyl-CoA; CDP-DG(i-13:0/a-21:0); CDP-DG(i-13:0/i-21:0); CL(i-13:0/a-21:0/i-13:0/i-21:0); Coenzyme A; Cytidine monophosphate; Cytidine triphosphate; Dihydroxyacetone phosphate; Glycerol 3-phosphate; Hydrogen Ion; Isotridecanoyl-CoA; LPA(i-13:0/0:0); NAD; NADH; PA(i-13:0/a-21:0); PG(i-13:0/a-21:0); PGP(i-13:0/a-21:0); Phosphate; Pyrophosphate; Water

## References
PMID 16678169, PMID 21173190, PMID 22409430, PMID 18238778, PMID 16460752, PMID 24549054, PMID 7772607, PMID 14702039, PMID 17974005